One subsystem of Lactobacillus sp. UMNPBX19 (Tjmoutinho/Lactobacillus), a genome-scale metabolic model of Lactobacillus sp. UMNPBX19: 6 reactions and 1 gene.
The model file names no subsystems; reactions are grouped by the subsystem or pathway that their identifiers have in BiGG, VMH, KEGG or MetaCyc, so a group may be only a fragment of its pathway.

- Acetyl-CoA + Hexanoyl-CoA ⇌ CoA + 3-Oxooctanoyl-CoA in the cytosol. Hexanoyl-CoA:acetyl-CoA C-acyltransferase (EC 2.3.1.16), encoded by 2042028_._3_._peg_._1617.
- Acetyl-CoA + Octanoyl-CoA ⇌ CoA + 3-Oxodecanoyl-CoA in the cytosol. Octanoyl-CoA:acetyl-CoA C-acyltransferase (EC 2.3.1.16), encoded by 2042028_._3_._peg_._1617.
- Acetyl-CoA + Myristoyl-CoA ⇌ CoA + 3-Oxopalmitoyl-CoA in the cytosol. myristoyl-CoA:acetylCoA C-myristoyltransferase (EC 2.3.1.155, 2.3.1.16), encoded by 2042028_._3_._peg_._1617.
- Acetyl-CoA + Decanoyl-CoA ⇌ CoA + 3-Oxododecanoyl-CoA in the cytosol. Decanoyl-CoA:acetyl-CoA C-acyltransferase (EC 2.3.1.16), encoded by 2042028_._3_._peg_._1617.
- Acetyl-CoA + Butyryl-CoA ⇌ CoA + 3-Oxohexanoyl-CoA in the cytosol. butanoyl-CoA:acetyl-CoA C-butanoyltransferase (EC 2.3.1.16, 2.3.1.9), encoded by 2042028_._3_._peg_._1617 or 2042028_._3_._peg_._1617.
- Acetyl-CoA + Lauroyl-CoA ⇌ CoA + 3-Oxotetradecanoyl-CoA in the cytosol. Lauroyl-CoA:acetyl-CoA C-acyltransferase (EC 2.3.1.16), encoded by 2042028_._3_._peg_._1617.

Subsystem: Fatty acid elongation